One subsystem of AGORA2 Escherichia coli DEC3B, a genome-scale metabolic model of Escherichia coli DEC3B, version 2.01: 17 reactions and 20 genes.

- ATP + 5-Phospho-alpha-D-ribose 1-diphosphate => Diphosphate + 1-(5-Phosphoribosyl)-ATP in the cytosol. ATP phosphoribosyltransferase (EC 2.4.2.17), encoded by 868144.3.2873_1.peg. MetaNetX MNXR68424.
- H2O + 1-(5-Phosphoribosyl)-ATP => H+ + Diphosphate + 1-(5-Phosphoribosyl)-AMP in the cytosol. phosphoribosyl-ATP pyrophosphatase (EC 3.6.1.31), encoded by 868144.3.2880_5_4.peg. MetaNetX MNXR4426.
- H2O + 1-(5-Phosphoribosyl)-AMP => 1-(5-Phosphoribosyl)-5-[(5-phosphoribosylamino)methylideneamino]imidazole-4-carboxamide in the cytosol. phosphoribosyl-AMP cyclohydrolase (EC 3.5.4.19), encoded by 868144.3.2880_5_4.peg. MetaNetX MNXR4424.
- 1-(5-Phosphoribosyl)-5-[(5-phosphoribosylamino)methylideneamino]imidazole-4-carboxamide <=> 5-[(5-phospho-1-deoxyribulos-1-ylamino)methylideneamino]-1-(5-phosphoribosyl)imidazole-4-carboxamide in the cytosol. 1-(5-phosphoribosyl)-5-[(5-phosphoribosylamino)methylideneamino)imidazole-4-carboxamide isomerase (EC 5.3.1.16), encoded by 868144.3.2878_6.peg. MetaNetX MNXR4439.
- L-glutamine + 5-[(5-phospho-1-deoxyribulos-1-ylamino)methylideneamino]-1-(5-phosphoribosyl)imidazole-4-carboxamide => 5-Amino-1-(5-Phospho-D-ribosyl)imidazole-4-carboxamide + D-erythro-1-(Imidazol-4-yl)glycerol 3-phosphate + L-glutamate + H+ in the cytosol. Imidazole-glycerol-3-phosphate synthase (EC 2.4.2.-), encoded by 868144.3.2877_7.peg. MetaNetX MNXR31741.
- D-erythro-1-(Imidazol-4-yl)glycerol 3-phosphate => H2O + 3-(Imidazol-4-yl)-2-oxopropyl phosphate in the cytosol. imidazoleglycerol-phosphate dehydratase (EC 4.2.1.19), encoded by 868144.3.2876_11_8.peg. MetaNetX MNXR3090.
- 2-Oxoglutarate + L-Histidinol phosphate <=> L-glutamate + 3-(Imidazol-4-yl)-2-oxopropyl phosphate in the cytosol. Histidinol-phosphate aminotransferase (EC 2.6.1.9), encoded by 868144.3.2875_9.peg. MetaNetX MNXR31722.
- N-Formimidoyl-L-glutamate + H2O + H+ => Formamide + L-glutamate in the cytosol. formimidoylglutamase (EC 3.5.3.8), encoded by BE79_RS24090. MetaNetX MNXR33152.
- H2O + L-Histidinol phosphate => L-Histidinol + phosphate in the cytosol. histidinol-phosphatase (EC 3.1.3.15), encoded by 868144.3.2876_11_8.peg. MetaNetX MNXR2969.
- H2O + L-Histidinol + 2 NAD+ => 3 H+ + L-histidine + 2 NADH in the cytosol. histidinol dehydrogenase (EC 1.1.1.23), encoded by 868144.3.2874_15.peg. MetaNetX MNXR2968.
- L-histidine => Ammonium + Urocanate in the cytosol. Histidase (EC 4.3.1.3), encoded by WP_001301840.1 or BE79_RS29080. MetaNetX MNXR83116.
- H+ + L-histidine => CO2 + Histamine in the cytosol. Histidine Decarboxylase (EC 4.1.1.22, 4.1.1.28), encoded by BE79_RS02620 or WP_001005582.1. Rhea 20843; KEGG R01167; MetaNetX MNXR100581.
- L-Histidinol + NAD+ <=> H+ + L-Histidinal + NADH in the cytosol. L-histidinol:NAD+ oxidoreductase, encoded by (WP_001302028.1 or BE79_RS12480) or (BE79_RS12480 or WP_001302028.1). MetaNetX MNXR58251.
- H2O + L-Histidinal + NAD+ => 2 H+ + L-histidine + NADH in the cytosol. L-histidinal:NAD+ oxidoreductase, encoded by (BE79_RS12480 or WP_001302028.1) or (WP_001302028.1 or BE79_RS12480). MetaNetX MNXR59227.
- H2O + imidazole-4-acetaldehyde + NAD+ => 2 H+ + imidazol-4-ylacetate + NADH in the cytosol. Imidazole Acetaldeyde Dehydrogenase (EC 1.2.1.3), encoded by WP_001301920.1 or WP_000115947.1 or WP_000048659.1 or WP_001075665.1. Rhea 31062; KEGG R04065; MetaNetX MNXR95745.
- H2O + Indole-3-acetamide => indole-3-acetate + Ammonium in the cytosol. iad[c] amidohydrolase (EC 3.5.1.4), encoded by BE79_RS19450. MetaNetX MNXR81679.
- H2O + N-Formyl-L-aspartate <=> L-aspartate + Formate in the cytosol. N-Formyl-L-aspartate amidohydrolase, encoded by BE79_RS14000.

Subsystem: Histidine metabolism